# 2-Oxocarboxylic acid metabolism - Kluyvera cryocrescens
KEGG pathway kcy01210
Organism: Kluyvera cryocrescens (Prokaryotes > Bacteria > Enterobacteria > Kluyvera)
Projected from a reference pathway through KEGG orthologs, so not all of it need apply to this organism.
Class: Pathway map

2-Oxocarboxylic acids, also called 2-oxo acids and alpha-keto acids, are the most elementary set of metabolites that includes pyruvate (2-oxopropanoate), 2-oxobutanoate, oxaloacetate (2-oxosuccinate) and 2-oxoglutarate. This diagram illustrates the architecture of chain extension and modification reaction modules for 2-oxocarboxylic acids. The chain extension module RM001 is a tricarboxylic pathway where acetyl-CoA derived carbon is used to extend the chain length by one. The chain modification modules RM002 (including RM032) and RM033, together with a reductive amination step (RC00006 or RC00036), generate basic and branched-chain amino acids, respectively. The modification module RM030 is used in the biosynthesis of glucosinolates, a class of plant secondary metabolites, for conversion to oxime followed by addition of thio-glucose moiety. Furthermore, the chain extension from 2-oxoadipate to 2-oxosuberate is followed by coenzyme B biosynthesis in methonogenic archaea.

Valine/isoleucine biosynthesis, pyruvate => valine / 2-oxobutanoate => isoleucine (module M00019, complete in this genome):
Step 1: Pyruvate => (S)-2-Acetolactate. (S)-2-Acetolactate + CO2 <=> 2 Pyruvate (R00226, EC 2.2.1.6). Catalysed by acetolactate synthase I/II/III large subunit: ilvB (RIN60_00150), RIN60_03890, ilvI (RIN60_19040), ilvG (RIN60_22000); acetolactate synthase I/III small subunit: ilvN (RIN60_00155), ilvN (RIN60_19035); acetolactate synthase II small subunit: ilvM (RIN60_21995).
Step 2: (S)-2-Acetolactate <=> 3-Hydroxy-3-methyl-2-oxobutanoic acid (R05071, EC 1.1.1.86). Catalysed by ketol-acid reductoisomerase: ilvC (RIN60_21920).
Step 3: 3-Hydroxy-3-methyl-2-oxobutanoic acid => (R)-2,3-Dihydroxy-3-methylbutanoate. (R)-2,3-Dihydroxy-3-methylbutanoate + NADP+ <=> 3-Hydroxy-3-methyl-2-oxobutanoic acid + NADPH + H+ (R04440, EC 1.1.1.86). Catalysed by ketol-acid reductoisomerase: ilvC.
- Alternative to steps 2-3: (S)-2-Acetolactate => (R)-2,3-Dihydroxy-3-methylbutanoate. (R)-2,3-Dihydroxy-3-methylbutanoate + NADP+ <=> (S)-2-Acetolactate + NADPH + H+ (R04439, EC 1.1.1.86). Catalysed by ketol-acid reductoisomerase: ilvC.
Step 4: (R)-2,3-Dihydroxy-3-methylbutanoate => 3-Methyl-2-oxobutanoic acid. (R)-2,3-Dihydroxy-3-methylbutanoate <=> 3-Methyl-2-oxobutanoic acid + H2O (R04441, EC 4.2.1.9). Catalysed by dihydroxy-acid dehydratase: ilvD (RIN60_21985).
Step 5: 3-Methyl-2-oxobutanoic acid <=> L-Valine. L-Valine + 2-Oxoglutarate <=> 3-Methyl-2-oxobutanoic acid + L-Glutamate (R01214, EC 2.6.1.42). Catalysed by branched-chain amino acid aminotransferase: RIN60_21990.
Step 6: New starting compound: 2-Oxobutanoate => (S)-2-Aceto-2-hydroxybutanoate. Pyruvate + 2-Oxobutanoate <=> (S)-2-Aceto-2-hydroxybutanoate + CO2 (R08648, EC 2.2.1.6). Catalysed by acetolactate synthase I/II/III large subunit: ilvB, RIN60_03890, ilvI, ilvG; acetolactate synthase I/III small subunit: ilvN; acetolactate synthase II small subunit: ilvM.
Step 7: (S)-2-Aceto-2-hydroxybutanoate <=> (R)-3-Hydroxy-3-methyl-2-oxopentanoate (R05069, EC 1.1.1.86). Catalysed by ketol-acid reductoisomerase: ilvC.
Step 8: (R)-3-Hydroxy-3-methyl-2-oxopentanoate => (R)-2,3-Dihydroxy-3-methylpentanoate. (R)-2,3-Dihydroxy-3-methylpentanoate + NADP+ <=> (R)-3-Hydroxy-3-methyl-2-oxopentanoate + NADPH + H+ (R05068, EC 1.1.1.86). Catalysed by ketol-acid reductoisomerase: ilvC.
Step 9: (R)-2,3-Dihydroxy-3-methylpentanoate => (S)-3-Methyl-2-oxopentanoic acid. (R)-2,3-Dihydroxy-3-methylpentanoate <=> (S)-3-Methyl-2-oxopentanoic acid + H2O (R05070, EC 4.2.1.9). Catalysed by dihydroxy-acid dehydratase: ilvD.
Step 10: (S)-3-Methyl-2-oxopentanoic acid <=> L-Isoleucine. L-Isoleucine + 2-Oxoglutarate <=> (S)-3-Methyl-2-oxopentanoic acid + L-Glutamate (R02199, EC 2.6.1.42). Catalysed by branched-chain amino acid aminotransferase: RIN60_21990.

Citrate cycle, first carbon oxidation, oxaloacetate => 2-oxoglutarate (module M00010, complete in this genome):
Step 1: Oxaloacetate + Acetyl-CoA => Citrate. Citrate + CoA <=> Acetyl-CoA + H2O + Oxaloacetate (R00351, EC 2.3.3.1). Catalysed by citrate synthase: RIN60_16330.
Step 2: Citrate => Isocitrate. Citrate <=> cis-Aconitate + H2O (R01325, EC 4.2.1.3). Catalysed by aconitate hydratase 2 / 2-methylisocitrate dehydratase: acnB (RIN60_18815); aconitate hydratase A / 2-methylisocitrate dehydratase: acnA (RIN60_12895). Then: Isocitrate <=> cis-Aconitate + H2O (R01900, EC 4.2.1.3). Catalysed by aconitate hydratase 2 / 2-methylisocitrate dehydratase: acnB; aconitate hydratase A / 2-methylisocitrate dehydratase: acnA. Alternatively: Citrate <=> Isocitrate (R01324, EC 4.2.1.3). Catalysed by aconitate hydratase 2 / 2-methylisocitrate dehydratase: acnB; aconitate hydratase A / 2-methylisocitrate dehydratase: acnA.
Step 3: Isocitrate => 2-Oxoglutarate. Isocitrate + NADP+ <=> Oxalosuccinate + NADPH + H+ (R01899, EC 1.1.1.42). Catalysed by isocitrate dehydrogenase: icd (RIN60_13475). Then: Oxalosuccinate <=> 2-Oxoglutarate + CO2 (R00268, EC 1.1.1.42). Catalysed by isocitrate dehydrogenase: icd. Alternatively: Isocitrate + NADP+ <=> 2-Oxoglutarate + CO2 + NADPH + H+ (R00267, EC 1.1.1.42). Catalysed by isocitrate dehydrogenase: icd.

Ornithine biosynthesis, glutamate => ornithine (module M00028, complete in this genome):
Step 1: L-Glutamate => N-Acetyl-L-glutamate. Acetyl-CoA + L-Glutamate <=> CoA + N-Acetyl-L-glutamate (R00259, EC 2.3.1.1). Catalysed by amino-acid N-acetyltransferase: argA (RIN60_04465).
Step 2: N-Acetyl-L-glutamate => N-Acetyl-L-glutamate 5-phosphate. ATP + N-Acetyl-L-glutamate <=> ADP + N-Acetyl-L-glutamate 5-phosphate (R02649, EC 2.7.2.8). Catalysed by acetylglutamate kinase: argB (RIN60_22100).
Step 3: N-Acetyl-L-glutamate 5-phosphate => N-Acetyl-L-glutamate 5-semialdehyde. N-Acetyl-L-glutamate 5-semialdehyde + Orthophosphate + NADP+ <=> N-Acetyl-L-glutamate 5-phosphate + NADPH + H+ (R03443, EC 1.2.1.38). Catalysed by N-acetyl-gamma-glutamyl-phosphate reductase: argC (RIN60_22105).
Step 4: N-Acetyl-L-glutamate 5-semialdehyde => N-Acetylornithine. N-Acetylornithine + 2-Oxoglutarate <=> N-Acetyl-L-glutamate 5-semialdehyde + L-Glutamate (R02283, EC 2.6.1.11). Catalysed by acetylornithine/N-succinyldiaminopimelate aminotransferase: RIN60_01900.
Step 5: N-Acetylornithine => L-Ornithine. N-Acetylornithine + H2O <=> Acetate + L-Ornithine (R00669, EC 3.5.1.16). Catalysed by acetylornithine deacetylase: argE (RIN60_11720), argE (RIN60_22110).

Leucine biosynthesis, 2-oxoisovalerate => 2-oxoisocaproate (module M00432, complete in this genome):
Step 1: 3-Methyl-2-oxobutanoic acid + Acetyl-CoA => alpha-Isopropylmalate. alpha-Isopropylmalate + CoA <=> Acetyl-CoA + 3-Methyl-2-oxobutanoic acid + H2O (R01213, EC 2.3.3.13). Catalysed by 2-isopropylmalate synthase: leuA (RIN60_11810), leuA (RIN60_19055).
Step 2: alpha-Isopropylmalate => (2R,3S)-3-Isopropylmalate. alpha-Isopropylmalate <=> 2-Isopropylmaleate + H2O (R03968, EC 4.2.1.33). Catalysed by 3-isopropylmalate/(R)-2-methylmalate dehydratase large subunit: leuC (RIN60_19065); 3-isopropylmalate/(R)-2-methylmalate dehydratase small subunit: leuD (RIN60_19070). Then: (2R,3S)-3-Isopropylmalate <=> 2-Isopropylmaleate + H2O (R04001, EC 4.2.1.33). Catalysed by 3-isopropylmalate/(R)-2-methylmalate dehydratase large subunit: leuC; 3-isopropylmalate/(R)-2-methylmalate dehydratase small subunit: leuD.
Step 3: (2R,3S)-3-Isopropylmalate => 4-Methyl-2-oxopentanoate. (2R,3S)-3-Isopropylmalate + NAD+ <=> (2S)-2-Isopropyl-3-oxosuccinate + NADH + H+ (R04426, EC 1.1.1.85). Catalysed by 3-isopropylmalate dehydrogenase: leuB (RIN60_19060). Then: 4-Methyl-2-oxopentanoate + CO2 <=> (2S)-2-Isopropyl-3-oxosuccinate (R01652). Non-enzymatic.

Pyruvate oxidation, pyruvate => acetyl-CoA (module M00307, complete in this genome):
Step 1: Pyruvate + Thiamin diphosphate => 2-(alpha-Hydroxyethyl)thiamine diphosphate. Pyruvate + Thiamin diphosphate <=> 2-(alpha-Hydroxyethyl)thiamine diphosphate + CO2 (R00014, EC 1.2.4.1, 2.2.1.6). Catalysed by pyruvate dehydrogenase E1 component: aceE (RIN60_18845); acetolactate synthase I/II/III large subunit: ilvB, RIN60_03890, ilvI, ilvG; acetolactate synthase I/III small subunit: ilvN; acetolactate synthase II small subunit: ilvM.
Step 2: 2-(alpha-Hydroxyethyl)thiamine diphosphate + Enzyme N6-(lipoyl)lysine <=> [Dihydrolipoyllysine-residue acetyltransferase] S-acetyldihydrolipoyllysine + Thiamin diphosphate (R03270, EC 1.2.4.1). Catalysed by pyruvate dehydrogenase E1 component: aceE.
Step 3: [Dihydrolipoyllysine-residue acetyltransferase] S-acetyldihydrolipoyllysine => Acetyl-CoA + Enzyme N6-(dihydrolipoyl)lysine. Acetyl-CoA + Enzyme N6-(dihydrolipoyl)lysine <=> CoA + [Dihydrolipoyllysine-residue acetyltransferase] S-acetyldihydrolipoyllysine (R02569, EC 2.3.1.12). Catalysed by pyruvate dehydrogenase E2 component (dihydrolipoyllysine-residue acetyltransferase): aceF (RIN60_18840).
- Alternative to steps 1-3: Pyruvate => Acetyl-CoA. Pyruvate + CoA + NAD+ <=> Acetyl-CoA + CO2 + NADH + H+ (R00209, EC 1.2.1.104). Catalysed by pyruvate dehydrogenase E1 component: aceE; dihydrolipoyl dehydrogenase: lpdA (RIN60_18835); pyruvate dehydrogenase E2 component (dihydrolipoyllysine-residue acetyltransferase): aceF. Alternatively: 2 Reduced ferredoxin + Acetyl-CoA + CO2 + 2 H+ <=> 2 Oxidized ferredoxin + Pyruvate + CoA (R01196, EC 1.2.7.1). Catalysed by pyruvate-ferredoxin/flavodoxin oxidoreductase: nifJ (RIN60_12600). Alternatively: Pyruvate + CoA + Oxidized flavodoxin <=> Acetyl-CoA + CO2 + Reduced flavodoxin (R10866, EC 1.2.8.1). Catalysed by pyruvate-ferredoxin/flavodoxin oxidoreductase: nifJ.
Step 4: Enzyme N6-(dihydrolipoyl)lysine => Enzyme N6-(lipoyl)lysine. Enzyme N6-(dihydrolipoyl)lysine + NAD+ <=> Enzyme N6-(lipoyl)lysine + NADH + H+ (R07618, EC 1.8.1.4). Catalysed by dihydrolipoyl dehydrogenase: lpdA.

Ectoine biosynthesis, aspartate => ectoine (module M00033, partly present):
Step 1: L-Aspartate => 4-Phospho-L-aspartate. ATP + L-Aspartate <=> ADP + 4-Phospho-L-aspartate (R00480, EC 2.7.2.4). Catalysed by aspartate kinase: lysC (RIN60_09820), lysC (RIN60_21225).
Step 2: 4-Phospho-L-aspartate => L-Aspartate 4-semialdehyde. L-Aspartate 4-semialdehyde + Orthophosphate + NADP+ <=> 4-Phospho-L-aspartate + NADPH + H+ (R02291, EC 1.2.1.11). Catalysed by aspartate-semialdehyde dehydrogenase: asd (RIN60_01640).
Step 3: L-Aspartate 4-semialdehyde => L-2,4-Diaminobutanoate. L-Glutamate + L-Aspartate 4-semialdehyde <=> 2-Oxoglutarate + L-2,4-Diaminobutanoate (R06977, EC 2.6.1.76). Catalysed by diaminobutyrate-2-oxoglutarate transaminase: RIN60_09825.
Step 4: L-2,4-Diaminobutanoate => N(gamma)-Acetyldiaminobutyrate. Reaction R06978. No gene is listed for this step.
Step 5: N(gamma)-Acetyldiaminobutyrate => Ectoine. Reaction R06979. No gene is listed for this step.

Isoleucine biosynthesis, pyruvate => 2-oxobutanoate (module M00535, partly present):
Step 1: Pyruvate => (R)-2-Methylmalate. Reaction R07399. No gene is listed for this step.
Step 2: (R)-2-Methylmalate => 2-Methylmaleate. (R)-2-Methylmalate <=> 2-Methylmaleate + H2O (R03896, EC 4.2.1.35). Catalysed by 3-isopropylmalate/(R)-2-methylmalate dehydratase large subunit: leuC; 3-isopropylmalate/(R)-2-methylmalate dehydratase small subunit: leuD.
Step 3: 2-Methylmaleate => D-erythro-3-Methylmalate. 2-Methylmaleate + H2O <=> D-erythro-3-Methylmalate (R03898, EC 4.2.1.35). Catalysed by 3-isopropylmalate/(R)-2-methylmalate dehydratase large subunit: leuC; 3-isopropylmalate/(R)-2-methylmalate dehydratase small subunit: leuD.
Step 4: D-erythro-3-Methylmalate => 2-Oxobutanoate. 2-Oxobutanoate + CO2 + NADH + H+ <=> D-erythro-3-Methylmalate + NAD+ (R00994, EC 1.1.1.85). Catalysed by 3-isopropylmalate dehydrogenase: leuB.

Further reactions:
- 2-Oxoglutarate <=> L-Glutamate. L-Alanine + 2-Oxoglutarate <=> Pyruvate + L-Glutamate (R00258, EC 2.6.1.2). Catalysed by alanine-synthesizing transaminase: alaA (RIN60_07220).
- Links 2-Oxoglutarate + L-Phenylalanine and L-Glutamate + Phenylpyruvate. L-Phenylalanine + 2-Oxoglutarate <=> Phenylpyruvate + L-Glutamate (R00694, EC 2.6.1.1). Catalysed by aspartate aminotransferase: RIN60_15145.
- Links 2-Oxoglutarate + L-Tyrosine and L-Glutamate + 3-(4-Hydroxyphenyl)pyruvate. L-Tyrosine + 2-Oxoglutarate <=> 3-(4-Hydroxyphenyl)pyruvate + L-Glutamate (R00734, EC 2.6.1.1). Catalysed by aspartate aminotransferase: RIN60_15145.
- 2-Oxoglutarate => Succinyl-CoA. 2-Oxoglutarate + CoA + NAD+ <=> Succinyl-CoA + CO2 + NADH + H+ (R08549, EC 1.2.1.105). Catalysed by 2-oxoglutarate dehydrogenase E1 component: sucA (RIN60_16305); dihydrolipoyl dehydrogenase: lpdA; 2-oxoglutarate dehydrogenase E2 component (dihydrolipoamide succinyltransferase): odhB (RIN60_16300).
- 2-Oxoadipate => Glutaryl-CoA. 2-Oxoadipate + CoA + NAD+ <=> Glutaryl-CoA + CO2 + NADH + H+ (R01933, EC 1.2.1.-). Catalysed by dihydrolipoyl dehydrogenase: lpdA; 2-oxoglutarate dehydrogenase E2 component (dihydrolipoamide succinyltransferase): odhB.
- 2-Oxoadipate <=> L-2-Aminoadipate. L-2-Aminoadipate + 2-Oxoglutarate <=> 2-Oxoadipate + L-Glutamate (R01939, EC 2.6.1.39). Catalysed by 2-aminoadipate transaminase: RIN60_03560.
- 3-Methyl-2-oxobutanoic acid => 2-Methylpropanoyl-CoA. 3-Methyl-2-oxobutanoic acid + CoA + NAD+ <=> 2-Methylpropanoyl-CoA + CO2 + NADH + H+ (R01210, EC 1.2.1.25). Catalysed by dihydrolipoyl dehydrogenase: lpdA.
- 2-Oxobutanoate <=> (S)-2-Aminobutanoate. (S)-2-Aminobutanoate + 2-Oxoglutarate <=> 2-Oxobutanoate + L-Glutamate (R10991, EC 2.6.1.42). Catalysed by branched-chain amino acid aminotransferase: RIN60_21990.
- (S)-3-Methyl-2-oxopentanoic acid => (S)-2-Methylbutanoyl-CoA. (S)-3-Methyl-2-oxopentanoic acid + CoA + NAD+ <=> (S)-2-Methylbutanoyl-CoA + CO2 + NADH + H+ (R03171, EC 1.2.1.25). Catalysed by dihydrolipoyl dehydrogenase: lpdA.
- Oxaloacetate <=> L-Aspartate. L-Aspartate + 2-Oxoglutarate <=> Oxaloacetate + L-Glutamate (R00355, EC 2.6.1.1). Catalysed by aspartate aminotransferase: RIN60_15145.
- alpha-Isopropylmalate => (2R,3S)-3-Isopropylmalate. (2R,3S)-3-Isopropylmalate <=> alpha-Isopropylmalate (R10170, EC 4.2.1.33). Catalysed by 3-isopropylmalate/(R)-2-methylmalate dehydratase large subunit: leuC; 3-isopropylmalate/(R)-2-methylmalate dehydratase small subunit: leuD.
- (2R,3S)-3-Isopropylmalate => 4-Methyl-2-oxopentanoate. (2R,3S)-3-Isopropylmalate + NAD+ <=> 4-Methyl-2-oxopentanoate + CO2 + NADH + H+ (R10052, EC 1.1.1.85). Catalysed by 3-isopropylmalate dehydrogenase: leuB.
- 4-Methyl-2-oxopentanoate <=> L-Leucine. L-Leucine + 2-Oxoglutarate <=> 4-Methyl-2-oxopentanoate + L-Glutamate (R01090, EC 2.6.1.42). Catalysed by branched-chain amino acid aminotransferase: RIN60_21990.
- 4-Methyl-2-oxopentanoate => 3-Methylbutanoyl-CoA. 4-Methyl-2-oxopentanoate + CoA + NAD+ <=> 3-Methylbutanoyl-CoA + CO2 + NADH + H+ (R01651, EC 1.2.1.25). Catalysed by dihydrolipoyl dehydrogenase: lpdA.
- L-Alanine <=> Pyruvate. L-Alanine + Glyoxylate <=> Pyruvate + Glycine (R00369, EC 2.6.1.-). Catalysed by 2-aminoadipate transaminase: RIN60_03560.
- 2-(2'-Methylthio)ethylmalic acid <=> 3-(2'-Methylthio)ethylmalic acid (R08620, EC 4.2.1.170). Catalysed by 3-isopropylmalate/(R)-2-methylmalate dehydratase large subunit: leuC.
- Links 2-Oxo-5-methylthiopentanoic acid and Homomethionine. 2-Oxo-5-methylthiopentanoic acid + L-Amino acid <=> Homomethionine + 2-Oxo acid (R08622, EC 2.6.1.-). Catalysed by branched-chain amino acid aminotransferase: RIN60_21990.
- 2-(3'-Methylthio)propylmalic acid <=> 3-(3'-Methylthio)propylmalic acid (R08624, EC 4.2.1.170). Catalysed by 3-isopropylmalate/(R)-2-methylmalate dehydratase large subunit: leuC.
- Links 2-Oxo-6-methylthiohexanoic acid and Dihomomethionine. 2-Oxo-6-methylthiohexanoic acid + L-Amino acid <=> Dihomomethionine + 2-Oxo acid (R08626, EC 2.6.1.-). Catalysed by branched-chain amino acid aminotransferase: RIN60_21990.
- 2-(4'-Methylthio)butylmalic acid <=> 3-(4'-Methylthio)butylmalic acid (R08628, EC 4.2.1.170). Catalysed by 3-isopropylmalate/(R)-2-methylmalate dehydratase large subunit: leuC.
- 2-(5'-Methylthio)pentylmalic acid <=> 3-(5'-Methylthio)pentylmalic acid (R08634, EC 4.2.1.170). Catalysed by 3-isopropylmalate/(R)-2-methylmalate dehydratase large subunit: leuC.
- 2-(6'-Methylthio)hexylmalic acid <=> 3-(6'-Methylthio)hexylmalic acid (R08641, EC 4.2.1.170). Catalysed by 3-isopropylmalate/(R)-2-methylmalate dehydratase large subunit: leuC.
- 2-(7'-Methylthio)heptylmalic acid <=> 3-(7'-Methylthio)heptylmalic acid (R08645, EC 4.2.1.170). Catalysed by 3-isopropylmalate/(R)-2-methylmalate dehydratase large subunit: leuC.

Modules complete in this genome:
- Valine/isoleucine biosynthesis, pyruvate => valine / 2-oxobutanoate => isoleucine (M00019)
- Ornithine biosynthesis, glutamate => ornithine (M00028)
- Citrate cycle, first carbon oxidation, oxaloacetate => 2-oxoglutarate (M00010)
- Citrate cycle, second carbon oxidation, 2-oxoglutarate => oxaloacetate (M00011)
- Leucine biosynthesis, 2-oxoisovalerate => 2-oxoisocaproate (M00432)
- Pyruvate oxidation, pyruvate => acetyl-CoA (M00307)

Related pathways:
- Citrate cycle (TCA cycle); Arginine biosynthesis; Alanine, aspartate and glutamate metabolism; Glycine, serine and threonine metabolism; Cysteine and methionine metabolism; Valine, leucine and isoleucine biosynthesis; Lysine biosynthesis; Lysine degradation; Pyruvate metabolism; Propanoate metabolism; Methane metabolism
